Alternate Carbon Metabolism in an organism or community that the file does not name
Subsystem of ML_bin_25_pep (JianfengLiu1/Biohydrogen_GEMs_iMeta), a genome-scale metabolic model of an organism or community that the file does not name. It holds 32 reactions and 26 genes.
The model file names no subsystems; reactions are grouped by the subsystem or pathway that their identifiers have in BiGG, VMH, KEGG or MetaCyc, so a group may be only a fragment of its pathway.

reaction | equation | compartment | EC | gene rule | PMID
1,3-propanediol dehydrogenase | 3-Hydroxypropanal + H+ + NADPH ⇌ 1,3-Propanediol + NADP+ | cytosol | - | ML_bin_25_GM000996 | -
N-acetylmuramate 6-phosphate hydrolase | N-acetylmuramate 6-phosphate + H2O → N-Acetyl-D-glucosamine 6-phosphate + D-Lactate | cytosol | 4.2.1.126 | - | -
N-acetylglucosamine-6-phosphate deacetylase | N-Acetyl-D-glucosamine 6-phosphate + H2O → Acetate + D-Glucosamine 6-phosphate | cytosol | 3.5.1.25 | - | -
Glucosamine-6-phosphate deaminase | D-Glucosamine 6-phosphate + H2O → D-Fructose 6-phosphate + Ammonium | cytosol | 3.5.99.6 | - | -
Mannose-6-phosphate isomerase | D-Mannose 6-phosphate ⇌ D-Fructose 6-phosphate | cytosol | 5.3.1.8 | ML_bin_25_GM000326 or ML_bin_25_GM000911 | -
Allantoate amidohydrolase | Allantoate + 2 H2O + 2 H+ → CO2 + 2 Ammonium + (-)-Ureidoglycolate | cytosol | 3.5.3.9 | - | -
2,3-diaminopropionate amonnia lyase | 2,3-diaminopropionate + H2O + H+ → 2 Ammonium + Pyruvate | cytosol | 4.3.1.15 | ML_bin_25_GM001381 | -
D(-)-tartrate dehydratase | D-tartrate → H2O + Oxaloacetate | cytosol | 4.2.1.81 | ML_bin_25_GM000195 | -
Galactokinase | ATP + D-Galactose ⇌ ADP + Alpha-D-Galactose 1-phosphate + H+ | cytosol | 2.7.1.6 | - | -
UDPglucose--hexose-1-phosphate uridylyltransferase | Alpha-D-Galactose 1-phosphate + UDPglucose ⇌ D-Glucose 1-phosphate + UDPgalactose | cytosol | 2.7.7.12 | - | -
Phosphoglucomutase | D-Glucose 1-phosphate ⇌ D-Glucose 6-phosphate | cytosol | 5.4.2.2, 5.4.2.5, 5.4.2.8 | ML_bin_25_GM000676 or ML_bin_25_GM001338 | -
UDPglucose 4-epimerase | UDPglucose ⇌ UDPgalactose | cytosol | 5.1.3.2 | ML_bin_25_GM000325 or ML_bin_25_GM000327 or ML_bin_25_GM001344 or ML_bin_25_GM002430 | -
Glycerol kinase | ATP + Glycerol → ADP + Glycerol 3-phosphate + H+ | cytosol | 2.7.1.30 | ML_bin_25_GM000509 | -
Hexokinase (D-fructose:ATP) | ATP + D-Fructose → ADP + D-Fructose 6-phosphate + H+ | cytosol | 2.7.1.1, 2.7.1.4 | ML_bin_25_GM001055 | -
Hydroxypyruvate isomerase | Hydroxypyruvate ⇌ 2-Hydroxy-3-oxopropanoate | cytosol | 5.3.1.22 | - | -
Tartronate semialdehyde reductase | 2-Hydroxy-3-oxopropanoate + H+ + NADH ⇌ (R)-Glycerate + NAD+ | cytosol | 1.1.1.60 | - | -
Hydroxypyruvate reductase (NADH) | H+ + Hydroxypyruvate + NADH → (R)-Glycerate + NAD+ | cytosol | 1.1.1.26, 1.1.1.29, 1.1.1.81 | ML_bin_25_GM001060 | -
Hydroxypyruvate reductase (NADPH) | H+ + Hydroxypyruvate + NADPH → (R)-Glycerate + NADP+ | cytosol | 1.1.1.79, 1.1.1.81 | ML_bin_25_GM001060 | -
Methylmalonyl-CoA mutase | Succinyl-CoA → (S)-Methylmalonyl-CoA | cytosol | - | ML_bin_25_GM000913 | -
Methylmalonyl-CoA decarboxylase | H+ + (S)-Methylmalonyl-CoA → CO2 + Propanoyl-CoA | cytosol | 4.1.1.41, 4.1.1.9 | - | -
Phosphate acetyltransferase | Phosphate + Propanoyl-CoA → CoA + Propanoyl phosphate | cytosol | 2.3.1.222, 2.3.1.8 | ML_bin_25_GM001575 | -
Methylmalonyl-CoA epimerase | (R)-Methylmalonyl-CoA ⇌ (S)-Methylmalonyl-CoA | cytosol | 5.1.99.1 | ML_bin_25_GM002496 | -
Methylmalonyl-CoA mutase | Succinyl-CoA → (R)-Methylmalonyl-CoA | cytosol | 5.4.99.2 | ML_bin_25_GM000913 or (ML_bin_25_GM000912 and ML_bin_25_GM000913) | -
Phosphofructokinase | ATP + D-Tagatose 6-phosphate → ADP + H+ + D-Tagatose 1,6-biphosphate | cytosol | 2.7.1.11, 2.7.1.144, 2.7.1.56 | ML_bin_25_GM001061 or ML_bin_25_GM002562 | -
Tagatose-bisphosphate aldolase | D-Tagatose 1,6-biphosphate ⇌ Dihydroxyacetone phosphate + Glyceraldehyde 3-phosphate | cytosol | 4.1.2.40 | - | -
Alkaline phosphatase | Dihydroxyacetone phosphate + H2O → Dihydroxyacetone + Phosphate | cytosol | 3.1.3.1, 3.1.3.2 | ML_bin_25_GM000564 or ML_bin_25_GM001143 | -
Phosphomannomutase | D-Mannose 1-phosphate ⇌ D-Mannose 6-phosphate | cytosol | 5.4.2.8 | ML_bin_25_GM000326 or ML_bin_25_GM000676 or ML_bin_25_GM001141 or ML_bin_25_GM001377 | -
Phosphopentomutase | Alpha-D-Ribose 1-phosphate ⇌ Alpha-D-Ribose 5-phosphate | cytosol | 5.4.2.2, 5.4.2.7 | ML_bin_25_GM000676 | -
Phosphopentomutase 2 (deoxyribose) | 2-Deoxy-D-ribose 1-phosphate ⇌ 2-Deoxy-D-ribose 5-phosphate | cytosol | 5.4.2.7 | - | -
Deoxyribose-phosphate aldolase | 2-Deoxy-D-ribose 5-phosphate → Acetaldehyde + Glyceraldehyde 3-phosphate | cytosol | 4.1.2.4 | ML_bin_25_GM001870 | -
Aldehyde dehydrogenase (acetaldehyde, NADP) | Acetaldehyde + H2O + NADP+ → Acetate + 2 H+ + NADPH | cytosol | 1.2.1.-, 1.2.1.4, 1.2.1.5 | ML_bin_25_GM000996 | -
Acyl-CoA dehydrogenase (pentanoyl-CoA) | FAD + Pentanoyl-CoA ⇌ FADH2 + Pent-2-enoyl-CoA | cytosol | - | ML_bin_25_GM001297 | -

Genes: ML_bin_25_GM000996, ML_bin_25_GM000564, ML_bin_25_GM001143, ML_bin_25_GM001381, ML_bin_25_GM001870, ML_bin_25_GM000195, ML_bin_25_GM000509, ML_bin_25_GM001055, ML_bin_25_GM001060, ML_bin_25_GM000326, ML_bin_25_GM000911, ML_bin_25_GM002496, ML_bin_25_GM000913, ML_bin_25_GM000912, ML_bin_25_GM001061, ML_bin_25_GM002562, ML_bin_25_GM000676, ML_bin_25_GM001338, ML_bin_25_GM001141, ML_bin_25_GM001377, ML_bin_25_GM001575, ML_bin_25_GM000325, ML_bin_25_GM000327, ML_bin_25_GM001344, ML_bin_25_GM002430, ML_bin_25_GM001297